Model Exported from COBRA Toolbox (emilpaulitz/PCM): MetaCyc:sucrose biosynthesis I (from photosynthesis)
Organism: Arabidopsis thaliana
7 reactions and 35 genes.

1. D-Fructose-1,6-bisphosphate 1-phosphohydrolase (R00762), EC 3.1.3.11
   H2O, water + Fructose 1,6-bisphosphate => Orthophosphate + 2 H+, proton + D-Fructose 6-phosphate  (chloroplast)
   Genes: HCEF1 [AT3G54050] or lcl_NC_003074.8_prot_NP_001190083.1_7657 or lcl_NC_003074.8_prot_NP_190973.1_7656

2. D-glyceraldehyde-3-phosphate:NAD+ oxidoreductase (phosphorylating) (R01061), EC 1.2.1.12, 1.2.1.59
   NAD+ + Orthophosphate + Glyceraldehyde 3-phosphate <=> NADH + H+, proton + 3-Phospho-D-glyceroyl phosphate  (chloroplast)
   Genes: GAPCP-2 [AT1G16300] or GAPCP-1 [AT1G79530] or lcl_NC_003070.9_prot_NP_173080.1_3112 or lcl_NC_003070.9_prot_NP_178071.1_12306

3. D-fructose-1,6-bisphosphate D-glyceraldehyde-3-phosphate-lyase (glycerone-phosphate-forming) (R01068), EC 4.1.2.13
   Fructose 1,6-bisphosphate <=> 4 H+, proton + Dihydroxyacetone phosphate + Glyceraldehyde 3-phosphate  (chloroplast)
   Genes: PDE345 [AT2G01140] or FBA1 [AT2G21330] or FBA2 [AT4G38970] or lcl_NC_003071.7_prot_NP_001031386.1_2411 or lcl_NC_003071.7_prot_NP_001031387.1_2409 or lcl_NC_003071.7_prot_NP_178224.1_24 or lcl_NC_003071.7_prot_NP_565508.1_2410 or lcl_NC_003075.7_prot_NP_568049.1_7217 or lcl_NC_003075.7_prot_NP_974710.1_7218

4. ATP:3-phospho-D-glycerate 1-phosphotransferase (R01512), EC 2.7.2.3
   Adenosine 5-triphosphate + 3-Phosphoglycerate <=> Adenosine 5-diphosphate + 3-Phospho-D-glyceroyl phosphate  (chloroplast)
   Genes: AT1G56190 or PGK1 [AT3G12780] or lcl_NC_003070.9_prot_NP_001117503.1_8397 or lcl_NC_003070.9_prot_NP_176015.1_8396 or lcl_NC_003070.9_prot_NP_178073.1_12308 or lcl_NC_003070.9_prot_NP_849907.1_12309 or lcl_NC_003074.8_prot_NP_187884.1_2288

5. alpha-D-Glucose 6-phosphate ketol-isomerase (R02740), EC 5.3.1.9
   alpha-D-Glucose 6-phosphate <=> D-Fructose 6-phosphate  (chloroplast)
   Genes: PGI1 [AT4G24620] or lcl_NC_003075.7_prot_NP_001078444.1_4396 or lcl_NC_003075.7_prot_NP_194193.2_4395

6. UDP-glucose:D-fructose-6-phosphate 2-alpha-D-glucosyltransferase (R00766), EC 2.4.1.14
   UDP-Glucose + D-Fructose 6-phosphate => Uridine diphosphate + H+, proton + Sucrose 6'-phosphate  (chloroplast)
   Genes: Potri.018G124700 or Potri.018G025100 or Potri.006G064300 or Potri.017G057800 or Potri.013G095500 or Potri.001G317600
   Note: Evidence and GPR from Uniprot or BRENDA

7. sucrose-6F-phosphate phosphohydrolase (R00805), EC 3.1.3.24
   H2O, water + Sucrose 6'-phosphate => Orthophosphate + 2 H+, proton + Sucrose  (chloroplast)
   Genes: Potri.006G199800 or Potri.008G013300 or Potri.016G066100
   Note: Evidence and GPR from Uniprot or BRENDA